# Pantothenate and CoA biosynthesis - Allobosea sp. RAC05
KEGG pathway bos00770
Organism: Allobosea sp. RAC05 (Prokaryotes > Bacteria > Alphaproteobacteria > Allobosea)
Genes are placed on KEGG's reference pathway by orthology. The organism may not use every step.
Class: Metabolism > Metabolism of cofactors and vitamins

[Coenzyme A biosynthesis, pantothenate => CoA (module M00120, complete in this genome)]
1) Pantothenate => D-4'-Phosphopantothenate. ATP + Pantothenate <=> ADP + D-4'-Phosphopantothenate (R03018, EC 2.7.1.33). Catalysed by type I pantothenate kinase: coaA (BSY19_483).
2) D-4'-Phosphopantothenate => (R)-4'-Phosphopantothenoyl-L-cysteine. CTP + D-4'-Phosphopantothenate + L-Cysteine <=> CMP + Diphosphate + (R)-4'-Phosphopantothenoyl-L-cysteine (R04231, EC 6.3.2.5). Catalysed by phosphopantothenoylcysteine decarboxylase / phosphopantothenate---cysteine ligase: coaBC (BSY19_536).
3) (R)-4'-Phosphopantothenoyl-L-cysteine => Pantetheine 4'-phosphate. (R)-4'-Phosphopantothenoyl-L-cysteine <=> Pantetheine 4'-phosphate + CO2 (R03269, EC 4.1.1.36). Catalysed by phosphopantothenoylcysteine decarboxylase / phosphopantothenate---cysteine ligase: coaBC.
4) Pantetheine 4'-phosphate <=> Dephospho-CoA. ATP + Pantetheine 4'-phosphate <=> Diphosphate + Dephospho-CoA (R03035, EC 2.7.7.3). Catalysed by pantetheine-phosphate adenylyltransferase: coaD (BSY19_2527).
5) Dephospho-CoA => CoA. ATP + Dephospho-CoA <=> ADP + CoA (R00130, EC 2.7.1.24). Catalysed by dephospho-CoA kinase: coaE (BSY19_305).

[Pantothenate biosynthesis, valine/L-aspartate => pantothenate (module M00119, partly present)]
1) L-Valine <=> 3-Methyl-2-oxobutanoic acid. L-Valine + 2-Oxoglutarate <=> 3-Methyl-2-oxobutanoic acid + L-Glutamate (R01214, EC 2.6.1.42). Catalysed by branched-chain amino acid aminotransferase: ilvE (BSY19_3770), BSY19_1646.
2) 3-Methyl-2-oxobutanoic acid => 2-Dehydropantoate. Reaction R01226. No gene is listed for this step.
3) 2-Dehydropantoate <=> (R)-Pantoate. (R)-Pantoate + NADP+ <=> 2-Dehydropantoate + NADPH + H+ (R02472, EC 1.1.1.169). Catalysed by 2-dehydropantoate 2-reductase: BSY19_3793, BSY19_649, BSY19_4327.
4) New starting compound: L-Aspartate => beta-Alanine. Reaction R00489. No gene is listed for this step.
5) (R)-Pantoate + beta-Alanine => Pantothenate. ATP + (R)-Pantoate + beta-Alanine <=> AMP + Diphosphate + Pantothenate (R02473, EC 6.3.2.1). Catalysed by pantoate--beta-alanine ligase: panC (BSY19_3090).

[Further reactions]
3-Aminopropanal => beta-Alanine. 3-Aminopropanal + NAD+ + H2O <=> beta-Alanine + NADH + H+ (R00904, EC 1.2.1.3). Catalysed by aldehyde dehydrogenase (NAD+): BSY19_3890, BSY19_3903, BSY19_3627.
Pantetheine 4'-phosphate <=> Dephospho-CoA. Dephospho-CoA + H2O <=> Pantetheine 4'-phosphate + AMP (R03036, EC 3.6.1.9). Catalysed by nucleoside triphosphate diphosphatase: BSY19_2886.
CoA + Apo-[acyl-carrier protein] => Acyl-carrier protein + Adenosine 3',5'-bisphosphate. CoA + Apo-[acyl-carrier protein] <=> Adenosine 3',5'-bisphosphate + Acyl-carrier protein (R01625, EC 2.7.8.7, 2.7.8.-). Catalysed by holo-[acyl-carrier protein] synthase: acpS (BSY19_2176); 4'-phosphopantetheinyl transferase: BSY19_1643.
Pyruvate => (S)-2-Acetolactate. (S)-2-Acetolactate + CO2 <=> 2 Pyruvate (R00226, EC 2.2.1.6). Catalysed by acetolactate synthase I/II/III large subunit: BSY19_1356, BSY19_1394, ilvB (BSY19_3483), BSY19_723; acetolactate synthase I/III small subunit: ilvN (BSY19_3480).
(S)-2-Acetolactate => (R)-2,3-Dihydroxy-3-methylbutanoate. (R)-2,3-Dihydroxy-3-methylbutanoate + NADP+ <=> (S)-2-Acetolactate + NADPH + H+ (R04439, EC 1.1.1.86). Catalysed by ketol-acid reductoisomerase: ilvC (BSY19_3475).
(R)-2,3-Dihydroxy-3-methylbutanoate => 3-Methyl-2-oxobutanoic acid. (R)-2,3-Dihydroxy-3-methylbutanoate <=> 3-Methyl-2-oxobutanoic acid + H2O (R04441, EC 4.2.1.9). Catalysed by dihydroxy-acid dehydratase: ilvD (BSY19_2933).
5,6-Dihydrouracil => 3-Ureidopropionate. 5,6-Dihydrouracil + H2O <=> 3-Ureidopropionate (R02269, EC 3.5.2.2). Catalysed by dihydropyrimidinase: hydA (BSY19_4083), hydA (BSY19_2713).
3-Ureidopropionate => beta-Alanine. 3-Ureidopropionate + H2O <=> beta-Alanine + CO2 + Ammonia (R00905, EC 3.5.1.6). Catalysed by beta-ureidopropionase / N-carbamoyl-L-amino-acid hydrolase: BSY19_4338, BSY19_2316, BSY19_1747, BSY19_3281.
Pantetheine => Pantetheine 4'-phosphate. ATP + Pantetheine <=> ADP + Pantetheine 4'-phosphate (R02971, EC 2.7.1.33). Catalysed by type I pantothenate kinase: coaA.
N-((R)-Pantothenoyl)-L-cysteine => (R)-4'-Phosphopantothenoyl-L-cysteine. ATP + N-((R)-Pantothenoyl)-L-cysteine <=> ADP + (R)-4'-Phosphopantothenoyl-L-cysteine (R04391, EC 2.7.1.33). Catalysed by type I pantothenate kinase: coaA.

[Modules complete in this genome]
Valine/isoleucine biosynthesis, pyruvate => valine / 2-oxobutanoate => isoleucine (M00019)
Coenzyme A biosynthesis, pantothenate => CoA (M00120)
